Lactobacillus plantarum strain 8 RA-3 (Tjmoutinho/Lactobacillus): Pyruvate metabolism
Organism: Lactiplantibacillus plantarum
9 reactions and 18 genes.
The model file names no subsystems; reactions are grouped by the subsystem or pathway that their identifiers have in BiGG, VMH, KEGG or MetaCyc, so a group may be only a fragment of its pathway.

1. (R)-Lactate:ferricytochrome-c 2-oxidoreductase (rxn00146_c), EC 1.1.2.4
   2 Cytochrome c3+ + D-Lactate <=> Pyruvate + 2 H+ + 2 Cytochrome c2+  (cytosol)
   Genes: 1590_._172_._peg_._175 or 1590_._172_._peg_._1832

2. Pyruvate:oxygen 2-oxidoreductase (phosphorylating) (rxn00152_c), EC 1.2.3.3
   O2 + Phosphate + Pyruvate + H+ => CO2 + H2O2 + Acetylphosphate  (cytosol)
   Genes: 1590_._172_._peg_._155 or 1590_._172_._peg_._157 or 1590_._172_._peg_._2603 or 1590_._172_._peg_._2605 or 1590_._172_._peg_._3268

3. ATP:pyruvate,water phosphotransferase (rxn00147_c), EC 2.7.9.2
   H2O + ATP + Pyruvate => Phosphate + AMP + Phosphoenolpyruvate + 3 H+  (cytosol)
   Genes: 1590_._172_._peg_._1957

4. (R)-Lactate:NAD+ oxidoreductase (rxn00500_c), EC 1.1.1.28
   NAD + D-Lactate <=> NADH + Pyruvate + H+  (cytosol)
   Genes: (1590_._172_._peg_._175 or 1590_._172_._peg_._1832) or (1590_._172_._peg_._175 or 1590_._172_._peg_._1832)

5. (S)-Lactate:ferricytochrome-c 2-oxidoreductase (rxn00145_c), EC 1.1.2.3
   2 Cytochrome c3+ + L-Lactate <=> Pyruvate + 2 H+ + 2 Cytochrome c2+  (cytosol)
   Genes: 1590_._172_._peg_._1324 or 1590_._172_._peg_._1740 or 1590_._172_._peg_._367 or 1590_._172_._peg_._700 or 1590_._172_._peg_._761

6. Acetyl-CoA:formate C-acetyltransferase (rxn00157_c), EC 2.3.1.54
   Acetyl-CoA + Formate <=> CoA + Pyruvate  (cytosol)
   Genes: 1590_._172_._peg_._2815 or 1590_._172_._peg_._2814

7. oxaloacetate carboxy-lyase (pyruvate-forming) (rxn00162_c), EC 1.1.1.38, 1.1.1.40, 4.1.1.112
   Oxaloacetate + H+ => CO2 + Pyruvate  (cytosol)
   Genes: 1590_._172_._peg_._2332

8. (S)-malate:NAD+ oxidoreductase (decarboxylating) (rxn00159_c), EC 1.1.1.38, 1.1.1.39
   NAD + L-Malate => NADH + CO2 + Pyruvate  (cytosol)
   Genes: 1590_._172_._peg_._1582

9. (S)-Malate:NADP+ oxidoreductase(oxaloacetate-decarboxylating) (rxn00161_c), EC 1.1.1.40
   NADP + L-Malate => NADPH + CO2 + Pyruvate  (cytosol)
   Genes: 1590_._172_._peg_._370

Genes: 1590_._172_._peg_._155, 1590_._172_._peg_._157, 1590_._172_._peg_._2603, 1590_._172_._peg_._2605, 1590_._172_._peg_._3268, 1590_._172_._peg_._175, 1590_._172_._peg_._1832, 1590_._172_._peg_._1957, 1590_._172_._peg_._2332, 1590_._172_._peg_._1324, 1590_._172_._peg_._1740, 1590_._172_._peg_._367, 1590_._172_._peg_._700, 1590_._172_._peg_._761, 1590_._172_._peg_._1582, 1590_._172_._peg_._370, 1590_._172_._peg_._2815, 1590_._172_._peg_._2814